Fatty Acid Metabolism in an organism or community that the file does not name
Subsystem of 17_03182016 (cdanielmachado/kefir_paper), a genome-scale metabolic model of an organism or community that the file does not name. It holds 4 reactions.
The model file names no subsystems; reactions are grouped by the subsystem or pathway that their identifiers have in BiGG, VMH, KEGG or MetaCyc, so a group may be only a fragment of its pathway.

1. Stearoyl CoA desaturase  n C180CoA   n C181CoA (DESAT18), EC 1.14.19.1
   H+ + NADPH + O2 + Stearoyl-CoA (n-C18:0CoA) => 2 H2O + NADP+ + Octadecenoyl-CoA (n-C18:1CoA)  (cytosol)

2. FAO11
   ATP + 8 CoA + 6 FAD + 7 H2O + Hexadecenoate (n-C16:1) + 7 NAD+ => 8 Acetyl-CoA + AMP + 6 FADH2 + 7 H+ + 7 NADH + Diphosphate  (cytosol)

3. Fatty acid synthase  n C160 (FAS160), EC 2.3.1.85
   3 H+ + Malonyl CoA + 2 NADPH + Tetradecanoate (n-C14:0) => CO2 + CoA + H2O + Hexadecanoate (n-C16:0) + 2 NADP+  (cytosol)

4. Fatty acid synthase  n C181 (FAS181)
   4 H+ + Hexadecanoate (n-C16:0) + Malonyl CoA + 3 NADPH + O2 => CO2 + CoA + 3 H2O + 3 NADP+ + Octadecenoate (n-C18:1)  (cytosol)